KBase model GCF_000828475.1: Glycolysis / Gluconeogenesis
Organism: Methyloceanibacter caenitepidi
19 reactions and 22 genes.
The model file names no subsystems; reactions are grouped by the subsystem or pathway that their identifiers have in BiGG, VMH, KEGG or MetaCyc, so a group may be only a fragment of its pathway.

reaction | equation | compartment | EC | gene rule | PMID
rxn00781_c0: D-Glyceraldehyde-3-phosphate:NAD+ oxidoreductase(phosphorylating) | NAD + Phosphate + Glyceraldehyde3-phosphate ⇌ NADH + H+ + 1,3-Bisphospho-D-glycerate | cytosol | 1.2.1.12, 1.2.1.59 | GL4_RS07960 | -
rxn01100_c0: ATP:3-phospho-D-glycerate 1-phosphotransferase | ATP + 3-Phosphoglycerate ⇌ ADP + 1,3-Bisphospho-D-glycerate | cytosol | 2.7.2.3 | GL4_RS07965 | -
rxn01103_c0: 3-Phospho-D-glyceroyl phosphate phosphohydrolase | H2O + 1,3-Bisphospho-D-glycerate → Phosphate + H+ + 3-Phosphoglycerate | cytosol | 3.6.1.7 | GL4_RS10945 | -
rxn01106_c0: 2-Phospho-D-glycerate 2,3-phosphomutase | 2-Phospho-D-glycerate ⇌ 3-Phosphoglycerate | cytosol | 5.4.2.1, 5.4.2.11, 5.4.2.12 | GL4_RS01435 and GL4_RS00970 | -
rxn00305_c0: GTP:oxaloacetate carboxy-lyase (adding GTP;phosphoenolpyruvate-forming) | Oxaloacetate + GTP → CO2 + GDP + Phosphoenolpyruvate | cytosol | 4.1.1.32 | GL4_RS02840 | -
rxn00148_c0: ATP:pyruvate 2-O-phosphotransferase | ATP + Pyruvate ⇌ ADP + Phosphoenolpyruvate + H+ | cytosol | 2.7.1.40 | GL4_RS15005 | -
rxn00459_c0: 2-phospho-D-glycerate hydro-lyase (phosphoenolpyruvate-forming) | 2-Phospho-D-glycerate ⇌ H2O + Phosphoenolpyruvate | cytosol | 4.2.1.11 | GL4_RS10330 | -
rxn00499_c0: (S)-Lactate:NAD+ oxidoreductase | NAD + L-Lactate ⇌ NADH + Pyruvate + H+ | cytosol | 1.1.1.27 | GL4_RS13095 | -
rxn00011_c0: pyruvate:thiamin diphosphate acetaldehydetransferase (decarboxylating) | Pyruvate + TPP + H+ → CO2 + 2-Hydroxyethyl-ThPP | cytosol | 1.2.4.1, 2.2.1.6, 4.1.1.1 | (GL4_RS07770 and GL4_RS07775) or (GL4_RS10340 and GL4_RS10345) | -
rxn02342_c0: 2-(alpha-Hydroxyethyl)thiamine diphosphate:lipoamide | Lipoamide + 2-Hydroxyethyl-ThPP ⇌ TPP + S-Acetyldihydrolipoamide | cytosol | 1.2.4.1 | GL4_RS10345 and GL4_RS10340 | -
rxn01871_c0: acetyl-CoA:enzyme N6-(dihydrolipoyl)lysine S-acetyltransferase | Acetyl-CoA + Dihydrolipoamide ⇌ CoA + S-Acetyldihydrolipoamide | cytosol | 2.3.1.12 | GL4_RS10355 | -
rxn00747_c0: D-glyceraldehyde-3-phosphate aldose-ketose-isomerase | Glyceraldehyde3-phosphate ⇌ Glycerone-phosphate | cytosol | 5.3.1.1 | GL4_RS10260 | -
rxn00543_c0: Ethanol:NAD+ oxidoreductase | NAD + Ethanol ⇌ NADH + H+ + Acetaldehyde | cytosol | 1.1.1.1, 1.1.1.71 | GL4_RS03960 | -
rxn00506_c0: Acetaldehyde:NAD+ oxidoreductase | H2O + NAD + Acetaldehyde → NADH + Acetate + 2 H+ | cytosol | 1.2.1.3, 1.2.1.5 | GL4_RS03940 | -
rxn00175_c0: Acetate:CoA ligase (AMP-forming) | ATP + CoA + Acetate ⇌ PPi + AMP + Acetyl-CoA + H+ | cytosol | 6.2.1.1 | GL4_RS01795 and GL4_RS06430 | -
rxn01977_c0: alpha-D-Glucose 6-phosphate ketol-isomerase | D-glucose-6-phosphate ⇌ beta-D-Glucose 6-phosphate | cytosol | 5.1.3.15, 5.3.1.9 | GL4_RS06465 | -
rxn02380_c0: beta-D-Glucose 6-phosphate ketol-isomerase | beta-D-Glucose 6-phosphate ⇌ D-fructose-6-phosphate | cytosol | 5.3.1.9 | GL4_RS06465 | -
rxn01169_c0: ATP:beta-D-glucose 6-phosphotransferase | ATP + beta-D-Glucose ⇌ ADP + H+ + beta-D-Glucose 6-phosphate | cytosol | 2.7.1.1, 2.7.1.2 | GL4_RS06650 | -
rxn01171_c0: D-glucose 1-epimerase | D-Glucose ⇌ beta-D-Glucose | cytosol | 5.1.3.3 | GL4_RS13435 | -

Genes: GL4_RS10345, GL4_RS10340, GL4_RS15005, GL4_RS07960, GL4_RS03940, GL4_RS02840, GL4_RS06465, GL4_RS13095, GL4_RS10260, GL4_RS10355, GL4_RS06650, GL4_RS07965, GL4_RS01435, GL4_RS00970, GL4_RS10945, GL4_RS03960, GL4_RS07770, GL4_RS07775, GL4_RS10330, GL4_RS01795, GL4_RS06430, GL4_RS13435